# Phenylalanine metabolism - Planctomyces sp. SH-PL14
KEGG pathway pls00360
Organism: Planctomyces sp. SH-PL14 (Prokaryotes > Bacteria > Planctomycetota > Planctomyces)
The steps and any description are KEGG's general ones. This genome's genes are matched to them by orthology.
Class: Metabolism > Amino acid metabolism

[Reactions]
trans-Cinnamate => cis-3-(3-Carboxyethenyl)-3,5-cyclohexadiene-1,2-diol. trans-Cinnamate + Oxygen + NADH + H+ <=> cis-3-(3-Carboxyethenyl)-3,5-cyclohexadiene-1,2-diol + NAD+ (R06783, EC 1.14.12.19). Catalysed by 3-phenylpropionate/trans-cinnamate dioxygenase ferredoxin component: carAc (VT03_26350).
Phenylacetic acid => Phenylacetyl-CoA. ATP + Phenylacetic acid + CoA <=> AMP + Diphosphate + Phenylacetyl-CoA (R02539, EC 6.2.1.30). Catalysed by phenylacetate-CoA ligase: VT03_25460.
(3S)-3-Hydroxyadipyl-CoA => 3-Oxoadipyl-CoA. (3S)-3-Hydroxyadipyl-CoA + NAD+ <=> 3-Oxoadipyl-CoA + NADH + H+ (R06941, EC 1.1.1.157). Catalysed by 3-hydroxybutyryl-CoA dehydrogenase: mmgB (VT03_23430).
Phenylpropanoate => cis-3-(Carboxy-ethyl)-3,5-cyclo-hexadiene-1,2-diol. Phenylpropanoate + Oxygen + NADH + H+ <=> cis-3-(Carboxy-ethyl)-3,5-cyclo-hexadiene-1,2-diol + NAD+ (R06782, EC 1.14.12.19). Catalysed by 3-phenylpropionate/trans-cinnamate dioxygenase ferredoxin component: carAc.
Phenylpyruvate <=> L-Phenylalanine. L-Phenylalanine + 2-Oxoglutarate <=> Phenylpyruvate + L-Glutamate (R00694, EC 2.6.1.1, 2.6.1.9). Catalysed by aspartate aminotransferase: VT03_01640, patA_1 (VT03_02850); histidinol-phosphate aminotransferase: hisC (VT03_04325).
D-Phenylalanine => Phenylpyruvate. D-Phenylalanine + H2O + Quinone <=> Phenylpyruvate + Ammonia + Hydroquinone (R01374, EC 1.4.5.1). Catalysed by D-amino-acid dehydrogenase: dadA (VT03_05305).
D-Phenylalanine <=> Phenylpyruvate. D-Phenylalanine + 2-Oxoglutarate <=> Phenylpyruvate + D-Glutamate (R01582, EC 2.6.1.21). Catalysed by D-alanine transaminase: dat_2 (VT03_31900).
2-Phenylacetamide => Phenylacetic acid. 2-Phenylacetamide + H2O <=> Phenylacetic acid + Ammonia (R02540, EC 3.5.1.4). Catalysed by amidase: amdA (VT03_03135).
